# Metabolic pathways - Scedosporium apiospermum (part 1 of 8)
KEGG pathway sapo01100
Organism: Scedosporium apiospermum (Eukaryotes > Fungi > Ascomycetes > Sordariomycetes)
Genes are placed on KEGG's reference pathway by orthology. The organism may not use every step.
Class: Pathway map

## Fatty acid biosynthesis, elongation (module M00083, complete in this genome)
(1) Acetyl-[acyl-carrier protein] + Malonyl-[acyl-carrier protein] <=> Acetoacetyl-[acp]. Acetyl-[acyl-carrier protein] + Malonyl-[acyl-carrier protein] <=> Acetoacetyl-[acp] + CO2 + Acyl-carrier protein (R04355, EC 2.3.1.86). Catalysed by fatty acid synthase subunit alpha, fungi type: SAPIO_CDS7370.
(2) Acetoacetyl-[acp] <=> (3R)-3-Hydroxybutanoyl-[acyl-carrier protein]. (3R)-3-Hydroxybutanoyl-[acyl-carrier protein] + NADP+ <=> Acetoacetyl-[acp] + NADPH + H+ (R04533, EC 1.1.1.100, 2.3.1.86). Catalysed by 3-oxoacyl-[acyl-carrier protein] reductase: SAPIO_CDS4920, SAPIO_CDS6549, SAPIO_CDS8657, SAPIO_CDS9492; fatty acid synthase subunit alpha, fungi type: SAPIO_CDS7370.
(3) (3R)-3-Hydroxybutanoyl-[acyl-carrier protein] <=> But-2-enoyl-[acyl-carrier protein]. (3R)-3-Hydroxybutanoyl-[acyl-carrier protein] <=> But-2-enoyl-[acyl-carrier protein] + H2O (R04428, EC 2.3.1.86). Catalysed by fatty acid synthase subunit beta, fungi type: SAPIO_CDS7371.
(4) But-2-enoyl-[acyl-carrier protein] <=> Butyryl-[acp]. Butyryl-[acp] + NADP+ <=> But-2-enoyl-[acyl-carrier protein] + NADPH + H+ (R04430, EC 2.3.1.86, 1.3.1.-). Catalysed by fatty acid synthase subunit beta, fungi type: SAPIO_CDS7371; mitochondrial enoyl-[acyl-carrier protein] reductase / trans-2-enoyl-CoA reductase: SAPIO_CDS9890.
(5) Butyryl-[acp] + Malonyl-[acyl-carrier protein] <=> 3-Oxohexanoyl-[acp]. Butyryl-[acp] + Malonyl-[acyl-carrier protein] <=> 3-Oxohexanoyl-[acp] + CO2 + Acyl-carrier protein (R04952, EC 2.3.1.86). Catalysed by fatty acid synthase subunit alpha, fungi type: SAPIO_CDS7370.
(6) 3-Oxohexanoyl-[acp] <=> (3R)-3-Hydroxyhexanoyl-[acyl-carrier protein]. (3R)-3-Hydroxyhexanoyl-[acyl-carrier protein] + NADP+ <=> 3-Oxohexanoyl-[acp] + NADPH + H+ (R04953, EC 1.1.1.100, 2.3.1.86). Catalysed by 3-oxoacyl-[acyl-carrier protein] reductase: SAPIO_CDS4920, SAPIO_CDS6549, SAPIO_CDS8657, SAPIO_CDS9492; fatty acid synthase subunit alpha, fungi type: SAPIO_CDS7370.
(7) (3R)-3-Hydroxyhexanoyl-[acyl-carrier protein] <=> trans-Hex-2-enoyl-[acp]. (3R)-3-Hydroxyhexanoyl-[acyl-carrier protein] <=> trans-Hex-2-enoyl-[acp] + H2O (R04954, EC 2.3.1.86). Catalysed by fatty acid synthase subunit beta, fungi type: SAPIO_CDS7371.
(8) trans-Hex-2-enoyl-[acp] <=> Hexanoyl-[acp]. Hexanoyl-[acp] + NADP+ <=> trans-Hex-2-enoyl-[acp] + NADPH + H+ (R04956, EC 2.3.1.86, 1.3.1.-). Catalysed by fatty acid synthase subunit beta, fungi type: SAPIO_CDS7371; mitochondrial enoyl-[acyl-carrier protein] reductase / trans-2-enoyl-CoA reductase: SAPIO_CDS9890.
(9) Hexanoyl-[acp] + Malonyl-[acyl-carrier protein] <=> 3-Oxooctanoyl-[acp]. Hexanoyl-[acp] + Malonyl-[acyl-carrier protein] <=> 3-Oxooctanoyl-[acp] + CO2 + Acyl-carrier protein (R04957, EC 2.3.1.86). Catalysed by fatty acid synthase subunit alpha, fungi type: SAPIO_CDS7370.
(10) 3-Oxooctanoyl-[acp] <=> (3R)-3-Hydroxyoctanoyl-[acyl-carrier protein]. (3R)-3-Hydroxyoctanoyl-[acyl-carrier protein] + NADP+ <=> 3-Oxooctanoyl-[acp] + NADPH + H+ (R04536, EC 1.1.1.100, 2.3.1.86). Catalysed by 3-oxoacyl-[acyl-carrier protein] reductase: SAPIO_CDS4920, SAPIO_CDS6549, SAPIO_CDS8657, SAPIO_CDS9492; fatty acid synthase subunit alpha, fungi type: SAPIO_CDS7370.
(11) (3R)-3-Hydroxyoctanoyl-[acyl-carrier protein] <=> trans-Oct-2-enoyl-[acp]. (3R)-3-Hydroxyoctanoyl-[acyl-carrier protein] <=> trans-Oct-2-enoyl-[acp] + H2O (R04537, EC 2.3.1.86). Catalysed by fatty acid synthase subunit beta, fungi type: SAPIO_CDS7371.
(12) trans-Oct-2-enoyl-[acp] <=> Octanoyl-[acp]. Octanoyl-[acp] + NADP+ <=> trans-Oct-2-enoyl-[acp] + NADPH + H+ (R04959, EC 2.3.1.86, 1.3.1.-). Catalysed by fatty acid synthase subunit beta, fungi type: SAPIO_CDS7371; mitochondrial enoyl-[acyl-carrier protein] reductase / trans-2-enoyl-CoA reductase: SAPIO_CDS9890.
(13) Octanoyl-[acp] + Malonyl-[acyl-carrier protein] <=> 3-Oxodecanoyl-[acp]. Octanoyl-[acp] + Malonyl-[acyl-carrier protein] <=> 3-Oxodecanoyl-[acp] + CO2 + Acyl-carrier protein (R04960, EC 2.3.1.86). Catalysed by fatty acid synthase subunit alpha, fungi type: SAPIO_CDS7370.
(14) 3-Oxodecanoyl-[acp] <=> (3R)-3-Hydroxydecanoyl-[acyl-carrier protein]. (3R)-3-Hydroxydecanoyl-[acyl-carrier protein] + NADP+ <=> 3-Oxodecanoyl-[acp] + NADPH (R04534, EC 1.1.1.100, 2.3.1.86). Catalysed by 3-oxoacyl-[acyl-carrier protein] reductase: SAPIO_CDS4920, SAPIO_CDS6549, SAPIO_CDS8657, SAPIO_CDS9492; fatty acid synthase subunit alpha, fungi type: SAPIO_CDS7370.
(15) (3R)-3-Hydroxydecanoyl-[acyl-carrier protein] <=> trans-Dec-2-enoyl-[acp]. (3R)-3-Hydroxydecanoyl-[acyl-carrier protein] <=> trans-Dec-2-enoyl-[acp] + H2O (R04535, EC 2.3.1.86). Catalysed by fatty acid synthase subunit beta, fungi type: SAPIO_CDS7371.
(16) trans-Dec-2-enoyl-[acp] <=> Decanoyl-[acp]. Decanoyl-[acp] + NADP+ <=> trans-Dec-2-enoyl-[acp] + NADPH + H+ (R04962, EC 2.3.1.86, 1.3.1.-). Catalysed by fatty acid synthase subunit beta, fungi type: SAPIO_CDS7371; mitochondrial enoyl-[acyl-carrier protein] reductase / trans-2-enoyl-CoA reductase: SAPIO_CDS9890.
(17) Decanoyl-[acp] + Malonyl-[acyl-carrier protein] <=> 3-Oxododecanoyl-[acp]. Decanoyl-[acp] + Malonyl-[acyl-carrier protein] <=> 3-Oxododecanoyl-[acp] + CO2 + Acyl-carrier protein (R04963, EC 2.3.1.86). Catalysed by fatty acid synthase subunit alpha, fungi type: SAPIO_CDS7370.
(18) 3-Oxododecanoyl-[acp] <=> (3R)-3-Hydroxydodecanoyl-[acyl-carrier protein]. (3R)-3-Hydroxydodecanoyl-[acyl-carrier protein] + NADP+ <=> 3-Oxododecanoyl-[acp] + NADPH + H+ (R04964, EC 1.1.1.100, 2.3.1.86). Catalysed by 3-oxoacyl-[acyl-carrier protein] reductase: SAPIO_CDS4920, SAPIO_CDS6549, SAPIO_CDS8657, SAPIO_CDS9492; fatty acid synthase subunit alpha, fungi type: SAPIO_CDS7370.
(19) (3R)-3-Hydroxydodecanoyl-[acyl-carrier protein] <=> trans-Dodec-2-enoyl-[acp]. (3R)-3-Hydroxydodecanoyl-[acyl-carrier protein] <=> trans-Dodec-2-enoyl-[acp] + H2O (R04965, EC 2.3.1.86). Catalysed by fatty acid synthase subunit beta, fungi type: SAPIO_CDS7371.
(20) trans-Dodec-2-enoyl-[acp] <=> Dodecanoyl-[acyl-carrier protein]. Dodecanoyl-[acyl-carrier protein] + NADP+ <=> trans-Dodec-2-enoyl-[acp] + NADPH + H+ (R04725, EC 2.3.1.86, 1.3.1.-). Catalysed by fatty acid synthase subunit beta, fungi type: SAPIO_CDS7371; mitochondrial enoyl-[acyl-carrier protein] reductase / trans-2-enoyl-CoA reductase: SAPIO_CDS9890.
(21) Dodecanoyl-[acyl-carrier protein] + Malonyl-[acyl-carrier protein] <=> 3-Oxotetradecanoyl-[acp]. Dodecanoyl-[acyl-carrier protein] + Malonyl-[acyl-carrier protein] <=> 3-Oxotetradecanoyl-[acp] + CO2 + Acyl-carrier protein (R04726, EC 2.3.1.86). Catalysed by fatty acid synthase subunit alpha, fungi type: SAPIO_CDS7370.
(22) 3-Oxotetradecanoyl-[acp] <=> (3R)-3-Hydroxytetradecanoyl-[acyl-carrier protein]. (3R)-3-Hydroxytetradecanoyl-[acyl-carrier protein] + NADP+ <=> 3-Oxotetradecanoyl-[acp] + NADPH + H+ (R04566, EC 1.1.1.100, 2.3.1.86). Catalysed by 3-oxoacyl-[acyl-carrier protein] reductase: SAPIO_CDS4920, SAPIO_CDS6549, SAPIO_CDS8657, SAPIO_CDS9492; fatty acid synthase subunit alpha, fungi type: SAPIO_CDS7370.
(23) (3R)-3-Hydroxytetradecanoyl-[acyl-carrier protein] <=> trans-Tetradec-2-enoyl-[acp]. (3R)-3-Hydroxytetradecanoyl-[acyl-carrier protein] <=> trans-Tetradec-2-enoyl-[acp] + H2O (R04568, EC 2.3.1.86). Catalysed by fatty acid synthase subunit beta, fungi type: SAPIO_CDS7371.
(24) trans-Tetradec-2-enoyl-[acp] <=> Tetradecanoyl-[acp]. Tetradecanoyl-[acp] + NADP+ <=> trans-Tetradec-2-enoyl-[acp] + NADPH + H+ (R04967, EC 2.3.1.86, 1.3.1.-). Catalysed by fatty acid synthase subunit beta, fungi type: SAPIO_CDS7371; mitochondrial enoyl-[acyl-carrier protein] reductase / trans-2-enoyl-CoA reductase: SAPIO_CDS9890.
(25) Tetradecanoyl-[acp] + Malonyl-[acyl-carrier protein] <=> 3-Oxohexadecanoyl-[acp]. Tetradecanoyl-[acp] + Malonyl-[acyl-carrier protein] <=> 3-Oxohexadecanoyl-[acp] + CO2 + Acyl-carrier protein (R04968, EC 2.3.1.86). Catalysed by fatty acid synthase subunit alpha, fungi type: SAPIO_CDS7370.
(26) 3-Oxohexadecanoyl-[acp] <=> (3R)-3-Hydroxypalmitoyl-[acyl-carrier protein]. (3R)-3-Hydroxypalmitoyl-[acyl-carrier protein] + NADP+ <=> 3-Oxohexadecanoyl-[acp] + NADPH + H+ (R04543, EC 1.1.1.100, 2.3.1.86). Catalysed by 3-oxoacyl-[acyl-carrier protein] reductase: SAPIO_CDS4920, SAPIO_CDS6549, SAPIO_CDS8657, SAPIO_CDS9492; fatty acid synthase subunit alpha, fungi type: SAPIO_CDS7370.
(27) (3R)-3-Hydroxypalmitoyl-[acyl-carrier protein] <=> trans-Hexadec-2-enoyl-[acp]. (3R)-3-Hydroxypalmitoyl-[acyl-carrier protein] <=> trans-Hexadec-2-enoyl-[acp] + H2O (R04544, EC 2.3.1.86). Catalysed by fatty acid synthase subunit beta, fungi type: SAPIO_CDS7371.
(28) trans-Hexadec-2-enoyl-[acp] <=> Hexadecanoyl-[acp]. Hexadecanoyl-[acp] + NADP+ <=> trans-Hexadec-2-enoyl-[acp] + NADPH + H+ (R04970, EC 2.3.1.86, 1.3.1.-). Catalysed by fatty acid synthase subunit beta, fungi type: SAPIO_CDS7371; mitochondrial enoyl-[acyl-carrier protein] reductase / trans-2-enoyl-CoA reductase: SAPIO_CDS9890.

## Ergocalciferol biosynthesis, FPP => ergosterol/ergocalciferol (module M00102, complete in this genome)
(1) trans,trans-Farnesyl diphosphate <=> Presqualene diphosphate. 2 trans,trans-Farnesyl diphosphate <=> Diphosphate + Presqualene diphosphate (R00702, EC 2.5.1.21). Catalysed by farnesyl-diphosphate farnesyltransferase: SAPIO_CDS6942, SAPIO_CDS7603.
(2) Presqualene diphosphate <=> Squalene. Presqualene diphosphate + NADPH + H+ <=> Diphosphate + Squalene + NADP+ (R02872, EC 2.5.1.21). Catalysed by farnesyl-diphosphate farnesyltransferase: SAPIO_CDS6942, SAPIO_CDS7603.
(3) Squalene <=> (S)-2,3-Epoxysqualene. Squalene + Oxygen + [Reduced NADPH---hemoprotein reductase] <=> (S)-2,3-Epoxysqualene + [Oxidized NADPH---hemoprotein reductase] + H2O (R02874, EC 1.14.14.17). Catalysed by squalene monooxygenase: SAPIO_CDS8059.
(4) (S)-2,3-Epoxysqualene <=> Lanosterol (R03199, EC 5.4.99.7). Catalysed by lanosterol synthase: SAPIO_CDS8304.
(5) Lanosterol <=> 4,4-Dimethyl-5alpha-cholesta-8,14,24-trien-3beta-ol. Lanosterol + 3 [Reduced NADPH---hemoprotein reductase] + 3 Oxygen <=> 4,4-Dimethyl-5alpha-cholesta-8,14,24-trien-3beta-ol + Formate + 3 [Oxidized NADPH---hemoprotein reductase] + 4 H2O (R05640, EC 1.14.14.154). Catalysed by sterol 14alpha-demethylase: SAPIO_CDS3145.
(6) 4,4-Dimethyl-5alpha-cholesta-8,14,24-trien-3beta-ol <=> 14-Demethyllanosterol. 14-Demethyllanosterol + NADP+ <=> 4,4-Dimethyl-5alpha-cholesta-8,14,24-trien-3beta-ol + NADPH + H+ (R05639, EC 1.3.1.70). Catalysed by Delta14-sterol reductase: SAPIO_CDS5871.
(7) 14-Demethyllanosterol <=> 4alpha-Methylzymosterol-4-carboxylate. 14-Demethyllanosterol + 6 Ferrocytochrome b5 + 3 Oxygen + 6 H+ <=> 4alpha-Methylzymosterol-4-carboxylate + 6 Ferricytochrome b5 + 4 H2O (R07509, EC 1.14.18.9). Catalysed by methylsterol monooxygenase: SAPIO_CDS7179.
(8) 4alpha-Methylzymosterol-4-carboxylate <=> 3-Keto-4-methylzymosterol. 4alpha-Methylzymosterol-4-carboxylate + NADP+ <=> 3-Keto-4-methylzymosterol + NADPH + H+ + CO2 (R07494, EC 1.1.1.170). Catalysed by sterol-4alpha-carboxylate 3-dehydrogenase (decarboxylating): SAPIO_CDS3130.
(9) 3-Keto-4-methylzymosterol <=> 4alpha-Methylzymosterol. 3-Keto-4-methylzymosterol + NADPH + H+ <=> 4alpha-Methylzymosterol + NADP+ (R07495, EC 1.1.1.270). Catalysed by 3-keto steroid reductase: SAPIO_CDS8162.
(10) 4alpha-Methylzymosterol <=> 4alpha-Carboxy-5alpha-cholesta-8,24-dien-3beta-ol. 4alpha-Methylzymosterol + 6 Ferrocytochrome b5 + 3 Oxygen + 6 H+ <=> 4alpha-Carboxy-5alpha-cholesta-8,24-dien-3beta-ol + 6 Ferricytochrome b5 + 4 H2O (R12403, EC 1.14.18.9). Catalysed by methylsterol monooxygenase: SAPIO_CDS7179.
(11) 4alpha-Carboxy-5alpha-cholesta-8,24-dien-3beta-ol <=> Zymosterone. 4alpha-Carboxy-5alpha-cholesta-8,24-dien-3beta-ol + NADP+ <=> Zymosterone + NADPH + H+ + CO2 (R12404, EC 1.1.1.170). Catalysed by sterol-4alpha-carboxylate 3-dehydrogenase (decarboxylating): SAPIO_CDS3130.
(12) Zymosterone <=> Zymosterol. Zymosterone + NADPH + H+ <=> Zymosterol + NADP+ (R12405, EC 1.1.1.270). Catalysed by 3-keto steroid reductase: SAPIO_CDS8162.
(13) Zymosterol <=> Fecosterol. S-Adenosyl-L-methionine + Zymosterol <=> S-Adenosyl-L-homocysteine + Fecosterol (R04427, EC 2.1.1.41). Catalysed by sterol 24-C-methyltransferase: SAPIO_CDS4855, SAPIO_CDS6557.
(14) Fecosterol <=> Episterol (R07497). Catalysed by C-8 sterol isomerase: SAPIO_CDS9639.
(15) Episterol <=> 5-Dehydroepisterol. Episterol + 2 Ferrocytochrome b5 + Oxygen + 2 H+ <=> 5-Dehydroepisterol + 2 Ferricytochrome b5 + 2 H2O (R07491, EC 1.14.19.20). Catalysed by Delta7-sterol 5-desaturase: SAPIO_CDS2999, SAPIO_CDS7892.
(16) 5-Dehydroepisterol <=> Ergosta-5,7,22,24(28)-tetraen-3beta-ol. 5-Dehydroepisterol + NADPH + H+ + Oxygen <=> Ergosta-5,7,22,24(28)-tetraen-3beta-ol + NADP+ + 2 H2O (R07506, EC 1.14.19.41). Catalysed by sterol 22-desaturase: SAPIO_CDS4161, SAPIO_CDS7005.
(17) Ergosta-5,7,22,24(28)-tetraen-3beta-ol <=> Ergosterol. Ergosterol + NADP+ <=> Ergosta-5,7,22,24(28)-tetraen-3beta-ol + NADPH + H+ (R05641, EC 1.3.1.71). Catalysed by Delta24(24(1))-sterol reductase: SAPIO_CDS10820, SAPIO_CDS4611.
(18) Ergosterol <=> Vitamin D2. Ergosterol + hn <=> Vitamin D2 (R03677). Non-enzymatic.

## Citrate cycle (TCA cycle, Krebs cycle) (module M00009, complete in this genome)
(1) Acetyl-CoA + Oxaloacetate <=> Citrate. Citrate + CoA <=> Acetyl-CoA + H2O + Oxaloacetate (R00351, EC 2.3.3.1). Catalysed by citrate synthase: SAPIO_CDS10137, SAPIO_CDS6658.
(2) Citrate <=> Isocitrate. Citrate <=> cis-Aconitate + H2O (R01325, EC 4.2.1.3). Catalysed by aconitate hydratase: SAPIO_CDS10311, SAPIO_CDS1794. Then: Isocitrate <=> cis-Aconitate + H2O (R01900, EC 4.2.1.3). Catalysed by aconitate hydratase: SAPIO_CDS10311, SAPIO_CDS1794. Alternatively: Citrate <=> Isocitrate (R01324, EC 4.2.1.3). Catalysed by aconitate hydratase: SAPIO_CDS10311, SAPIO_CDS1794.
(3) Isocitrate <=> 2-Oxoglutarate. Isocitrate + NADP+ <=> Oxalosuccinate + NADPH + H+ (R01899, EC 1.1.1.42). Catalysed by isocitrate dehydrogenase: SAPIO_CDS2654. Then: Oxalosuccinate <=> 2-Oxoglutarate + CO2 (R00268, EC 1.1.1.42). Catalysed by isocitrate dehydrogenase: SAPIO_CDS2654. Alternatively: Isocitrate + NADP+ <=> 2-Oxoglutarate + CO2 + NADPH + H+ (R00267, EC 1.1.1.42). Catalysed by isocitrate dehydrogenase: SAPIO_CDS2654. Alternatively: Isocitrate + NAD+ <=> 2-Oxoglutarate + CO2 + NADH + H+ (R00709, EC 1.1.1.41). Catalysed by isocitrate dehydrogenase (NAD+): SAPIO_CDS0775, SAPIO_CDS7092.
(4) 2-Oxoglutarate + Enzyme N6-(lipoyl)lysine => [Dihydrolipoyllysine-residue succinyltransferase] S-succinyldihydrolipoyllysine. 2-Oxoglutarate + Thiamin diphosphate <=> 3-Carboxy-1-hydroxypropyl-ThPP + CO2 (R00621, EC 1.2.4.2). Catalysed by 2-oxoglutarate dehydrogenase E1 component: SAPIO_CDS2832. Then: 3-Carboxy-1-hydroxypropyl-ThPP + Enzyme N6-(lipoyl)lysine <=> [Dihydrolipoyllysine-residue succinyltransferase] S-succinyldihydrolipoyllysine + Thiamin diphosphate (R03316, EC 1.2.4.2). Catalysed by 2-oxoglutarate dehydrogenase E1 component: SAPIO_CDS2832. Alternatively: 2-Oxoglutarate + Enzyme N6-(lipoyl)lysine <=> [Dihydrolipoyllysine-residue succinyltransferase] S-succinyldihydrolipoyllysine + CO2 (R01700, EC 1.2.4.2). Catalysed by 2-oxoglutarate dehydrogenase E1 component: SAPIO_CDS2832.
(5) [Dihydrolipoyllysine-residue succinyltransferase] S-succinyldihydrolipoyllysine => Succinyl-CoA + Enzyme N6-(dihydrolipoyl)lysine. Succinyl-CoA + Enzyme N6-(dihydrolipoyl)lysine <=> CoA + [Dihydrolipoyllysine-residue succinyltransferase] S-succinyldihydrolipoyllysine (R02570, EC 2.3.1.61). Catalysed by 2-oxoglutarate dehydrogenase E2 component (dihydrolipoamide succinyltransferase): SAPIO_CDS4550.
(6) Enzyme N6-(dihydrolipoyl)lysine <=> Enzyme N6-(lipoyl)lysine. Enzyme N6-(dihydrolipoyl)lysine + NAD+ <=> Enzyme N6-(lipoyl)lysine + NADH + H+ (R07618, EC 1.8.1.4). Catalysed by dihydrolipoyl dehydrogenase: SAPIO_CDS4534.
(7) Succinyl-CoA <=> Succinate. GTP + Succinate + CoA <=> GDP + Orthophosphate + Succinyl-CoA (R00432, EC 6.2.1.4). Catalysed by succinyl-CoA synthetase alpha subunit: SAPIO_CDS0448, SAPIO_CDS0594, SAPIO_CDS6893; succinyl-CoA synthetase beta subunit: SAPIO_CDS0595, SAPIO_CDS6680, SAPIO_CDS6894. Alternatively: ITP + Succinate + CoA <=> IDP + Orthophosphate + Succinyl-CoA (R00727, EC 6.2.1.4). Catalysed by succinyl-CoA synthetase alpha subunit: SAPIO_CDS0448, SAPIO_CDS0594, SAPIO_CDS6893; succinyl-CoA synthetase beta subunit: SAPIO_CDS0595, SAPIO_CDS6680, SAPIO_CDS6894.
(8) Succinate <=> Fumarate. Quinone + Succinate <=> Hydroquinone + Fumarate (R02164, EC 1.3.5.1). Catalysed by succinate dehydrogenase (ubiquinone) flavoprotein subunit: SAPIO_CDS3309; succinate dehydrogenase (ubiquinone) iron-sulfur subunit: SAPIO_CDS0798; succinate dehydrogenase (ubiquinone) cytochrome b560 subunit: SAPIO_CDS8284; succinate dehydrogenase (ubiquinone) membrane anchor subunit: SAPIO_CDS5559.
(9) Fumarate <=> (S)-Malate. (S)-Malate <=> Fumarate + H2O (R01082, EC 4.2.1.2). Catalysed by fumarate hydratase, class II: SAPIO_CDS5118.
(10) (S)-Malate <=> Oxaloacetate. (S)-Malate + NAD+ <=> Oxaloacetate + NADH + H+ (R00342, EC 1.1.1.37). Catalysed by malate dehydrogenase: SAPIO_CDS1592, SAPIO_CDS2996.

## Valine/isoleucine biosynthesis, pyruvate => valine / 2-oxobutanoate => isoleucine (module M00019, complete in this genome)
(1) Pyruvate <=> (S)-2-Acetolactate. (S)-2-Acetolactate + CO2 <=> 2 Pyruvate (R00226, EC 2.2.1.6). Catalysed by acetolactate synthase I/II/III large subunit: SAPIO_CDS0124; acetolactate synthase I/III small subunit: SAPIO_CDS2839.
(2) (S)-2-Acetolactate <=> 3-Hydroxy-3-methyl-2-oxobutanoic acid (R05071, EC 1.1.1.86). Catalysed by ketol-acid reductoisomerase: SAPIO_CDS10599.
(3) 3-Hydroxy-3-methyl-2-oxobutanoic acid => (R)-2,3-Dihydroxy-3-methylbutanoate. (R)-2,3-Dihydroxy-3-methylbutanoate + NADP+ <=> 3-Hydroxy-3-methyl-2-oxobutanoic acid + NADPH + H+ (R04440, EC 1.1.1.86). Catalysed by ketol-acid reductoisomerase: SAPIO_CDS10599.
  Alternative to steps 2-3: (S)-2-Acetolactate => (R)-2,3-Dihydroxy-3-methylbutanoate. (R)-2,3-Dihydroxy-3-methylbutanoate + NADP+ <=> (S)-2-Acetolactate + NADPH + H+ (R04439, EC 1.1.1.86). Catalysed by ketol-acid reductoisomerase: SAPIO_CDS10599.
(4) (R)-2,3-Dihydroxy-3-methylbutanoate <=> 3-Methyl-2-oxobutanoic acid. (R)-2,3-Dihydroxy-3-methylbutanoate <=> 3-Methyl-2-oxobutanoic acid + H2O (R04441, EC 4.2.1.9). Catalysed by dihydroxy-acid dehydratase: SAPIO_CDS0508, SAPIO_CDS2053, SAPIO_CDS6764.
(5) 3-Methyl-2-oxobutanoic acid <=> L-Valine. L-Valine + 2-Oxoglutarate <=> 3-Methyl-2-oxobutanoic acid + L-Glutamate (R01214, EC 2.6.1.42). Catalysed by branched-chain amino acid aminotransferase: SAPIO_CDS0767, SAPIO_CDS0809, SAPIO_CDS8614, SAPIO_CDS9287.
(6) New starting compound: 2-Oxobutanoate <=> (S)-2-Aceto-2-hydroxybutanoate. Pyruvate + 2-Oxobutanoate <=> (S)-2-Aceto-2-hydroxybutanoate + CO2 (R08648, EC 2.2.1.6). Catalysed by acetolactate synthase I/II/III large subunit: SAPIO_CDS0124; acetolactate synthase I/III small subunit: SAPIO_CDS2839.
(7) (S)-2-Aceto-2-hydroxybutanoate <=> (R)-3-Hydroxy-3-methyl-2-oxopentanoate (R05069, EC 1.1.1.86). Catalysed by ketol-acid reductoisomerase: SAPIO_CDS10599.
(8) (R)-3-Hydroxy-3-methyl-2-oxopentanoate => (R)-2,3-Dihydroxy-3-methylpentanoate. (R)-2,3-Dihydroxy-3-methylpentanoate + NADP+ <=> (R)-3-Hydroxy-3-methyl-2-oxopentanoate + NADPH + H+ (R05068, EC 1.1.1.86). Catalysed by ketol-acid reductoisomerase: SAPIO_CDS10599.
(9) (R)-2,3-Dihydroxy-3-methylpentanoate <=> (S)-3-Methyl-2-oxopentanoic acid. (R)-2,3-Dihydroxy-3-methylpentanoate <=> (S)-3-Methyl-2-oxopentanoic acid + H2O (R05070, EC 4.2.1.9). Catalysed by dihydroxy-acid dehydratase: SAPIO_CDS0508, SAPIO_CDS2053, SAPIO_CDS6764.
(10) (S)-3-Methyl-2-oxopentanoic acid <=> L-Isoleucine. L-Isoleucine + 2-Oxoglutarate <=> (S)-3-Methyl-2-oxopentanoic acid + L-Glutamate (R02199, EC 2.6.1.42). Catalysed by branched-chain amino acid aminotransferase: SAPIO_CDS0767, SAPIO_CDS0809, SAPIO_CDS8614, SAPIO_CDS9287.

## Histidine biosynthesis, PRPP => histidine (module M00026, complete in this genome)
(1) 5-Phospho-alpha-D-ribose 1-diphosphate <=> 1-(5-Phospho-D-ribosyl)-ATP. 1-(5-Phospho-D-ribosyl)-ATP + Diphosphate <=> ATP + 5-Phospho-alpha-D-ribose 1-diphosphate (R01071, EC 2.4.2.17). Catalysed by ATP phosphoribosyltransferase: SAPIO_CDS3104.
(2) 1-(5-Phospho-D-ribosyl)-ATP <=> Phosphoribosyl-AMP. 1-(5-Phospho-D-ribosyl)-ATP + H2O <=> Phosphoribosyl-AMP + Diphosphate (R04035, EC 3.6.1.31). Catalysed by phosphoribosyl-ATP pyrophosphohydrolase / phosphoribosyl-AMP cyclohydrolase / histidinol dehydrogenase: SAPIO_CDS5499.
(3) Phosphoribosyl-AMP <=> 5-(5-Phospho-D-ribosylaminoformimino)-1-(5-phosphoribosyl)-imidazole-4-carboxamide. Phosphoribosyl-AMP + H2O <=> 5-(5-Phospho-D-ribosylaminoformimino)-1-(5-phosphoribosyl)-imidazole-4-carboxamide (R04037, EC 3.5.4.19). Catalysed by phosphoribosyl-ATP pyrophosphohydrolase / phosphoribosyl-AMP cyclohydrolase / histidinol dehydrogenase: SAPIO_CDS5499.
(4) 5-(5-Phospho-D-ribosylaminoformimino)-1-(5-phosphoribosyl)-imidazole-4-carboxamide <=> N-(5'-Phospho-D-1'-ribulosylformimino)-5-amino-1-(5''-phospho-D-ribosyl)-4-imidazolecarboxamide (R04640, EC 5.3.1.16). Catalysed by phosphoribosylformimino-5-aminoimidazole carboxamide ribotide isomerase: SAPIO_CDS2890.
(5) N-(5'-Phospho-D-1'-ribulosylformimino)-5-amino-1-(5''-phospho-D-ribosyl)-4-imidazolecarboxamide <=> D-erythro-1-(Imidazol-4-yl)glycerol 3-phosphate. N-(5'-Phospho-D-1'-ribulosylformimino)-5-amino-1-(5''-phospho-D-ribosyl)-4-imidazolecarboxamide + L-Glutamine <=> D-erythro-1-(Imidazol-4-yl)glycerol 3-phosphate + 1-(5'-Phosphoribosyl)-5-amino-4-imidazolecarboxamide + L-Glutamate (R04558, EC 4.3.2.10). Catalysed by imidazole glycerol-phosphate synthase: SAPIO_CDS10677.
(6) D-erythro-1-(Imidazol-4-yl)glycerol 3-phosphate <=> 3-(Imidazol-4-yl)-2-oxopropyl phosphate. D-erythro-1-(Imidazol-4-yl)glycerol 3-phosphate <=> 3-(Imidazol-4-yl)-2-oxopropyl phosphate + H2O (R03457, EC 4.2.1.19). Catalysed by imidazoleglycerol-phosphate dehydratase: SAPIO_CDS9691.
(7) 3-(Imidazol-4-yl)-2-oxopropyl phosphate <=> L-Histidinol phosphate. L-Histidinol phosphate + 2-Oxoglutarate <=> 3-(Imidazol-4-yl)-2-oxopropyl phosphate + L-Glutamate (R03243, EC 2.6.1.9). Catalysed by histidinol-phosphate aminotransferase: SAPIO_CDS8356.
(8) L-Histidinol phosphate <=> L-Histidinol. L-Histidinol phosphate + H2O <=> L-Histidinol + Orthophosphate (R03013, EC 3.1.3.15). Catalysed by histidinol-phosphatase (PHP family): SAPIO_CDS7155.
(9) L-Histidinol <=> L-Histidinal. L-Histidinol + NAD+ <=> L-Histidinal + NADH + H+ (R03012, EC 1.1.1.23). Catalysed by phosphoribosyl-ATP pyrophosphohydrolase / phosphoribosyl-AMP cyclohydrolase / histidinol dehydrogenase: SAPIO_CDS5499.
(10) L-Histidinal <=> L-Histidine. L-Histidinal + H2O + NAD+ <=> L-Histidine + NADH + H+ (R01163, EC 1.1.1.23). Catalysed by phosphoribosyl-ATP pyrophosphohydrolase / phosphoribosyl-AMP cyclohydrolase / histidinol dehydrogenase: SAPIO_CDS5499.

## Lysine biosynthesis, AAA pathway, 2-oxoglutarate => 2-aminoadipate => lysine (module M00030, complete in this genome)
(1) 2-Oxoglutarate + Acetyl-CoA <=> (R)-2-Hydroxybutane-1,2,4-tricarboxylate. Acetyl-CoA + H2O + 2-Oxoglutarate <=> (R)-2-Hydroxybutane-1,2,4-tricarboxylate + CoA (R00271, EC 2.3.3.14). Catalysed by homocitrate synthase: SAPIO_CDS8181.
(2) (R)-2-Hydroxybutane-1,2,4-tricarboxylate <=> (Z)-But-1-ene-1,2,4-tricarboxylate. (R)-2-Hydroxybutane-1,2,4-tricarboxylate <=> (Z)-But-1-ene-1,2,4-tricarboxylate + H2O (R03444, EC 4.2.1.-). Catalysed by homoaconitase: SAPIO_CDS10834.
(3) (Z)-But-1-ene-1,2,4-tricarboxylate <=> Homoisocitrate. Homoisocitrate <=> (Z)-But-1-ene-1,2,4-tricarboxylate + H2O (R04371, EC 4.2.1.36). Catalysed by homoaconitate hydratase: SAPIO_CDS2378, SAPIO_CDS2954.
(4) Homoisocitrate <=> 2-Oxoadipate. Homoisocitrate + NAD+ <=> 2-Oxoadipate + CO2 + NADH + H+ (R01934, EC 1.1.1.87). Catalysed by homoisocitrate dehydrogenase: SAPIO_CDS4368.
(5) 2-Oxoadipate <=> L-2-Aminoadipate. L-2-Aminoadipate + 2-Oxoglutarate <=> 2-Oxoadipate + L-Glutamate (R01939, EC 2.6.1.39). Catalysed by aromatic amino acid aminotransferase I / 2-aminoadipate transaminase: SAPIO_CDS0338, SAPIO_CDS3624.
(6) L-2-Aminoadipate <=> L-2-Aminoadipate adenylate. L-2-Aminoadipate + ATP <=> L-2-Aminoadipate adenylate + Diphosphate (R03098, EC 1.2.1.95). Catalysed by L-2-aminoadipate reductase: SAPIO_CDS6728, SAPIO_CDS9122.
(7) L-2-Aminoadipate adenylate <=> alpha-Aminoadipoyl-S-acyl enzyme. L-2-Aminoadipate adenylate + Holo-Lys2 <=> alpha-Aminoadipoyl-S-acyl enzyme + AMP (R04863, EC 1.2.1.95). Catalysed by L-2-aminoadipate reductase: SAPIO_CDS6728, SAPIO_CDS9122.
(8) alpha-Aminoadipoyl-S-acyl enzyme <=> L-2-Aminoadipate 6-semialdehyde. alpha-Aminoadipoyl-S-acyl enzyme + NADPH + H+ <=> L-2-Aminoadipate 6-semialdehyde + Holo-Lys2 + NADP+ (R04390, EC 1.2.1.95). Catalysed by L-2-aminoadipate reductase: SAPIO_CDS6728, SAPIO_CDS9122.
(9) L-2-Aminoadipate 6-semialdehyde <=> N6-(L-1,3-Dicarboxypropyl)-L-lysine. N6-(L-1,3-Dicarboxypropyl)-L-lysine + NADP+ + H2O <=> L-Glutamate + L-2-Aminoadipate 6-semialdehyde + NADPH + H+ (R02315, EC 1.5.1.10). Catalysed by saccharopine dehydrogenase (NADP+, L-glutamate forming): SAPIO_CDS0514.
(10) N6-(L-1,3-Dicarboxypropyl)-L-lysine <=> L-Lysine. N6-(L-1,3-Dicarboxypropyl)-L-lysine + NAD+ + H2O <=> L-Lysine + 2-Oxoglutarate + NADH + H+ (R00715, EC 1.5.1.7). Catalysed by saccharopine dehydrogenase (NAD+, L-lysine forming): SAPIO_CDS0173.

## Glycolysis (Embden-Meyerhof pathway), glucose => pyruvate (module M00001, complete in this genome)
(1) alpha-D-Glucose <=> alpha-D-Glucose 6-phosphate. ATP + alpha-D-Glucose <=> ADP + alpha-D-Glucose 6-phosphate (R01786, EC 2.7.1.1). Catalysed by hexokinase: SAPIO_CDS3345, SAPIO_CDS5192, SAPIO_CDS9087.
(2) alpha-D-Glucose 6-phosphate <=> D-Fructose 6-phosphate (R13199, EC 5.3.1.9). Catalysed by glucose-6-phosphate isomerase: SAPIO_CDS8485.
(3) D-Fructose 6-phosphate <=> D-Fructose 1,6-bisphosphate. ATP + D-Fructose 6-phosphate <=> ADP + D-Fructose 1,6-bisphosphate (R00756, EC 2.7.1.11). Catalysed by 6-phosphofructokinase 1: SAPIO_CDS9854.
(4) D-Fructose 1,6-bisphosphate <=> Glycerone phosphate + D-Glyceraldehyde 3-phosphate (R01068, EC 4.1.2.13). Catalysed by fructose-bisphosphate aldolase, class II: SAPIO_CDS4847, SAPIO_CDS8665.
(5) Glycerone phosphate <=> D-Glyceraldehyde 3-phosphate. D-Glyceraldehyde 3-phosphate <=> Glycerone phosphate (R01015, EC 5.3.1.1). Catalysed by triosephosphate isomerase (TIM): SAPIO_CDS7740.
(6) D-Glyceraldehyde 3-phosphate <=> 3-Phospho-D-glyceroyl phosphate. D-Glyceraldehyde 3-phosphate + Orthophosphate + NAD+ <=> 3-Phospho-D-glyceroyl phosphate + NADH + H+ (R01061, EC 1.2.1.12). Catalysed by glyceraldehyde 3-phosphate dehydrogenase (phosphorylating): SAPIO_CDS3929.
(7) 3-Phospho-D-glyceroyl phosphate <=> 3-Phospho-D-glycerate. ATP + 3-Phospho-D-glycerate <=> ADP + 3-Phospho-D-glyceroyl phosphate (R01512, EC 2.7.2.3). Catalysed by phosphoglycerate kinase: SAPIO_CDS0033.
(8) 3-Phospho-D-glycerate <=> 2-Phospho-D-glycerate. 2-Phospho-D-glycerate <=> 3-Phospho-D-glycerate (R01518, EC 5.4.2.11, 5.4.2.12). Catalysed by 2,3-bisphosphoglycerate-dependent phosphoglycerate mutase: SAPIO_CDS2538; 2,3-bisphosphoglycerate-independent phosphoglycerate mutase: SAPIO_CDS5024.
(9) 2-Phospho-D-glycerate <=> Phosphoenolpyruvate. 2-Phospho-D-glycerate <=> Phosphoenolpyruvate + H2O (R00658, EC 4.2.1.11). Catalysed by enolase 1/2/3: SAPIO_CDS3461, SAPIO_CDS3742.
(10) Phosphoenolpyruvate <=> Pyruvate. ATP + Pyruvate <=> ADP + Phosphoenolpyruvate (R00200, EC 2.7.1.40). Catalysed by pyruvate kinase: SAPIO_CDS6093, SAPIO_CDS8576.

## Leucine degradation, leucine => acetoacetate + acetyl-CoA (module M00036, complete in this genome)
(1) L-Leucine <=> 4-Methyl-2-oxopentanoate. L-Leucine + 2-Oxoglutarate <=> 4-Methyl-2-oxopentanoate + L-Glutamate (R01090, EC 2.6.1.42). Catalysed by branched-chain amino acid aminotransferase: SAPIO_CDS0767, SAPIO_CDS0809, SAPIO_CDS8614, SAPIO_CDS9287.
(2) 4-Methyl-2-oxopentanoate + Enzyme N6-(lipoyl)lysine => [Dihydrolipoyllysine-residue (2-methylpropanoyl)transferase] S-(3-methylbutanoyl)dihydrolipoyllysine. 4-Methyl-2-oxopentanoate + Thiamin diphosphate <=> 3-Methyl-1-hydroxybutyl-ThPP + CO2 (R07601, EC 1.2.4.4). Catalysed by 2-oxoisovalerate dehydrogenase E1 component subunit alpha: SAPIO_CDS10564, SAPIO_CDS8216; 2-oxoisovalerate dehydrogenase E1 component subunit beta: SAPIO_CDS10565, SAPIO_CDS8104. Then: 3-Methyl-1-hydroxybutyl-ThPP + Enzyme N6-(lipoyl)lysine <=> [Dihydrolipoyllysine-residue (2-methylpropanoyl)transferase] S-(3-methylbutanoyl)dihydrolipoyllysine + Thiamin diphosphate (R07602, EC 1.2.4.4). Catalysed by 2-oxoisovalerate dehydrogenase E1 component subunit alpha: SAPIO_CDS10564, SAPIO_CDS8216; 2-oxoisovalerate dehydrogenase E1 component subunit beta: SAPIO_CDS10565, SAPIO_CDS8104.
(3) [Dihydrolipoyllysine-residue (2-methylpropanoyl)transferase] S-(3-methylbutanoyl)dihydrolipoyllysine <=> 3-Methylbutanoyl-CoA + Enzyme N6-(dihydrolipoyl)lysine. 3-Methylbutanoyl-CoA + Enzyme N6-(dihydrolipoyl)lysine <=> CoA + [Dihydrolipoyllysine-residue (2-methylpropanoyl)transferase] S-(3-methylbutanoyl)dihydrolipoyllysine (R04097, EC 2.3.1.168). Catalysed by 2-oxoisovalerate dehydrogenase E2 component (dihydrolipoyl transacylase): SAPIO_CDS10563, SAPIO_CDS3503.
(4) Enzyme N6-(dihydrolipoyl)lysine <=> Enzyme N6-(lipoyl)lysine. Reaction R07618 (SAPIO_CDS4534), as in step 6 of module M00009.
(5) From the product of step 3: 3-Methylbutanoyl-CoA <=> 3-Methylcrotonyl-CoA. 3-Methylbutanoyl-CoA + FAD <=> 3-Methylcrotonyl-CoA + FADH2 (R04095, EC 1.3.8.4, 1.3.8.7). Catalysed by acyl-CoA dehydrogenase: SAPIO_CDS8896; isovaleryl-CoA dehydrogenase: SAPIO_CDS9934.
(6) 3-Methylcrotonyl-CoA <=> 3-Methylglutaconyl-CoA. ATP + 3-Methylcrotonyl-CoA + HCO3- <=> ADP + Orthophosphate + 3-Methylglutaconyl-CoA (R04138, EC 6.4.1.4). Catalysed by 3-methylcrotonyl-CoA carboxylase alpha subunit: SAPIO_CDS10147; 3-methylcrotonyl-CoA carboxylase beta subunit: SAPIO_CDS9935.
(7) 3-Methylglutaconyl-CoA <=> (S)-3-Hydroxy-3-methylglutaryl-CoA. (S)-3-Hydroxy-3-methylglutaryl-CoA <=> 3-Methylglutaconyl-CoA + H2O (R02085, EC 4.2.1.18). Catalysed by methylglutaconyl-CoA hydratase: SAPIO_CDS4424.
(8) (S)-3-Hydroxy-3-methylglutaryl-CoA <=> Acetoacetate. (S)-3-Hydroxy-3-methylglutaryl-CoA <=> Acetyl-CoA + Acetoacetate (R01360, EC 4.1.3.4). Catalysed by hydroxymethylglutaryl-CoA lyase: SAPIO_CDS1135, SAPIO_CDS4967, SAPIO_CDS7759, SAPIO_CDS9506.

## Methionine biosynthesis, aspartate => homoserine => methionine (module M00017, complete in this genome)
(1) L-Aspartate <=> 4-Phospho-L-aspartate. ATP + L-Aspartate <=> ADP + 4-Phospho-L-aspartate (R00480, EC 2.7.2.4). Catalysed by aspartate kinase: SAPIO_CDS9686.
(2) 4-Phospho-L-aspartate <=> L-Aspartate 4-semialdehyde. L-Aspartate 4-semialdehyde + Orthophosphate + NADP+ <=> 4-Phospho-L-aspartate + NADPH + H+ (R02291, EC 1.2.1.11). Catalysed by aspartate-semialdehyde dehydrogenase: SAPIO_CDS5127.
(3) L-Aspartate 4-semialdehyde <=> L-Homoserine. L-Homoserine + NAD+ <=> L-Aspartate 4-semialdehyde + NADH + H+ (R01773, EC 1.1.1.3). Catalysed by homoserine dehydrogenase: SAPIO_CDS5456. Alternatively: L-Homoserine + NADP+ <=> L-Aspartate 4-semialdehyde + NADPH + H+ (R01775, EC 1.1.1.3). Catalysed by homoserine dehydrogenase: SAPIO_CDS5456.
(4) L-Homoserine <=> O-Succinyl-L-homoserine. Succinyl-CoA + L-Homoserine <=> CoA + O-Succinyl-L-homoserine (R01777, EC 2.3.1.46). Catalysed by homoserine O-acetyltransferase/O-succinyltransferase: SAPIO_CDS7027.
(5) O-Succinyl-L-homoserine <=> L-Cystathionine. O-Succinyl-L-homoserine + L-Cysteine <=> L-Cystathionine + Succinate (R03260, EC 2.5.1.48). Catalysed by cystathionine gamma-synthase: SAPIO_CDS3342, SAPIO_CDS4544, SAPIO_CDS6153.
(6) From the product of step 3: L-Homoserine <=> O-Phospho-L-homoserine. ATP + L-Homoserine <=> ADP + O-Phospho-L-homoserine (R01771, EC 2.7.1.39). Catalysed by homoserine kinase: SAPIO_CDS10761.
(7) O-Phospho-L-homoserine <=> L-Cystathionine. Reaction R13363. No gene is listed for this step.
